Glycine, serine, alanine, and threonine metabolism in Latilactobacillus curvatus
Subsystem of Latilactobacillus_curvatus_ELA204098_testmultiplegenomes (TheMEMOLab/SalmonMicrobialGenomeAtlas_SMGA), a genome-scale metabolic model of Latilactobacillus curvatus. It holds 7 reactions and 10 genes.

1. aspartate-semialdehyde dehydrogenase (ASAD), EC 1.2.1.11
   L-Aspartate 4-semialdehyde + NADP+ + phosphate ⇌ 4-Phospho-L-aspartate + H+ + NADPH  (cytosol)
   Genes: Latilactobacillus_curvatus_ELA204098__testmultiplegenomes.RAST.CDS.1749

2. aspartate kinase (ASPK), EC 2.7.2.4
   L-aspartate + ATP ⇌ 4-Phospho-L-aspartate + ADP  (cytosol)
   Genes: Latilactobacillus_curvatus_ELA204098__testmultiplegenomes.RAST.CDS.1757

3. choline dehydrogenase (CHOLD), EC 1.1.1, 1.1.1.1
   Choline + NAD+ → betaine aldehyde + H+ + NADH  (cytosol)
   Genes: Latilactobacillus_curvatus_ELA204098__testmultiplegenomes.RAST.CDS.382 or Latilactobacillus_curvatus_ELA204098__testmultiplegenomes.RAST.CDS.284 or Latilactobacillus_curvatus_ELA204098__testmultiplegenomes.RAST.CDS.144

4. glycine cleavage complex (GCCb), EC 2.1.2.10
   S-Aminomethyldihydrolipoylprotein + 5,6,7,8-Tetrahydrofolate → Dihydrolipolprotein + 5,10-Methylenetetrahydrofolate + Ammonium  (cytosol)
   Genes: Latilactobacillus_curvatus_ELA204098__testmultiplegenomes.RAST.CDS.582

5. Glycine Hydroxymethyltransferase, Reversible (GHMT2r), EC 2.1.2.1
   L-serine + 5,6,7,8-Tetrahydrofolate ⇌ Glycine + H2O + 5,10-Methylenetetrahydrofolate  (cytosol)
   Genes: Latilactobacillus_curvatus_ELA204098__testmultiplegenomes.RAST.CDS.599

6. 3-Phospho-D-glycerateNAD+ 2-oxidoreductase (PGCDr)
   3-Phospho-D-glycerate + NAD+ ⇌ 3-phosphonatooxypyruvate(3-) + H+ + NADH  (cytosol)
   Genes: Latilactobacillus_curvatus_ELA204098__testmultiplegenomes.RAST.CDS.1877 or Latilactobacillus_curvatus_ELA204098__testmultiplegenomes.RAST.CDS.146

7. L-Threonine Deaminase (THRD_L), EC 4.3.1.19
   L-threonine → 2-Oxobutanoate + Ammonium  (cytosol)
   Genes: Latilactobacillus_curvatus_ELA204098__testmultiplegenomes.RAST.CDS.398